SRR9220047.asm1 (Gibbons-Lab/2021_microbiome_course_data): genome-scale metabolic model of an organism or community that the file does not name
File SRR9220047.asm1.xml.gz in the GitHub repository Gibbons-Lab/2021_microbiome_course_data.
Description: This model was built with CarveMe version 1.5.1

The model has 2361 reactions, 1414 metabolites and 743 genes. Metabolites by compartment: cytosol 923, extracellular space 268, periplasm 223.
The model file names no subsystems; reactions are grouped by the subsystem or pathway that their identifiers have in BiGG, VMH, KEGG or MetaCyc, so a group may be only a fragment of its pathway.

Subsystems (reactions, genes):
- Exchange and demand reactions: 266, 0
- Transport: 208, 199
- Transport, Inner Membrane: 200, 128
- Alternate Carbon Metabolism: 109, 97
- Cofactor and Prosthetic Group Biosynthesis: 103, 77
- Nucleotide Salvage Pathway: 96, 49
- Glycerophospholipid metabolism: 93, 17
- Transport, Outer Membrane Porin: 77, 2
- Transport, extracellular: 53, 54
- Inorganic Ion Transport and Metabolism: 53, 61
- Amino Acid Metabolism: 51, 21
- Nucleotide Metabolism: 50, 21
- Reactions with no subsystem: 46, 32
- Cell Envelope Biosynthesis: 40, 26
- Arginine and proline metabolism: 33, 21
- Purine and Pyrimidine Biosynthesis: 29, 33
- Murein Recycling: 28, 13
- Glycolysis / Gluconeogenesis: 26, 41
- Methionine Metabolism: 26, 19
- Tyrosine, Tryptophan, and Phenylalanine Metabolism: 25, 28
- Transport, Outer Membrane: 23, 0
- PHAs Metabolism: 23, 1
- Pyruvate metabolism: 22, 28
- Cofactor and Prosthetic Group Metabolism: 21, 23
- Valine, leucine, and isoleucine metabolism: 20, 9
- Oxidative Phosphorylation: 19, 23
- Amino acids and related molecules: 18, 9
- Carbohydrates and related molecules: 18, 13
- Cysteine Metabolism: 17, 15
- Butanoate metabolism: 15, 12
- Purine metabolism: 15, 10
- Threonine and Lysine Metabolism: 15, 19
- Fatty Acid Metabolism: 15, 4
- Membrane Lipid Metabolism: 14, 11
- Pentose phosphate pathway: 14, 18
- Carbohydrate Metabolism: 13, 13
- Murein Biosynthesis: 13, 6
- Lipid Metabolism: 12, 7
- Glycine and Serine Metabolism: 12, 14
- Folate Metabolism: 12, 11
- ATP-driven transport: 12, 18
- Nucleotides and nucleic acids: 10, 7
- Xenobiotic tolerance: 10, 3
- Histidine metabolism: 10, 3
- Valine, leucine and isoleucine degradation: 9, 8
- Alanine and Aspartate Metabolism: 9, 15
- Nitrogen metabolism: 9, 7
- Citric Acid Cycle: 8, 9
- Iron uptake and metabolism: 8, 4
- Pyrimidine metabolism: 8, 6
- Glutamate metabolism: 8, 14
- Metabolite Repair: 8, 1
- Alternate Carbon, Levulinate Metabolism: 7, 1
- Starch and sucrose metabolism: 7, 9
- Methylglyoxal Metabolism: 7, 12
- Lysine metabolism: 7, 3
- Secondary transporters: 7, 6
- Glycine, serine and threonine metabolism: 7, 9
- Alternate Carbon and Nitrogen source, Amines and Polyamines Metabolism: 7, 2
- Fructose and mannose metabolism: 7, 11
- Sterol Biosynthesis: 7, 4
- Transport, ABC system: 6, 9
- Transport of unknown mechanism: 6, 1
- Vitamins and Cofactor Biosynthesis: 6, 2
- Nucleotides: 6, 4
- Pyrimidine catabolism: 6, 2
- Galactose metabolism: 6, 5
- Folate biosynthesis: 6, 1
- Glyoxylate and dicarboxylate metabolism: 6, 9
- Central Metabolism: 5, 3
- Aromatic Compounds Degradation, B Ketoadipate pathway: 5, 1
- Energy Production and Conversion: 5, 6
- PEP-dependent transporter: 5, 16
- Cell Wall/Membrane/Envelope Metabolism: 5, 5
- Fatty acid activation: 5, 2
- Selenoamino acid metabolism: 4, 3
- Redox Metabolism: 4, 5
- Phenylalanine, tyrosine and tryptophan biosynthesis: 4, 4
- Propanoate metabolism: 4, 2
- Aromatic Compound degradation: 4, 2
- Transport, solvent extrusion: 4, 2
- Membrane bioenergetics: 4, 6
- Fatty acid synthesis: 4, 8
- Mannan Metabolism: 4, 1
- Xylan Metabolism: 4, 1
- Glyoxylate Metabolism: 4, 4
- Anaplerotic Reactions: 4, 3
- Ubiquinone and other terpenoid-quinone biosynthesis: 3, 1
- Riboflavin metabolism: 3, 4
- Purine metabolism (De novo): 3, 4
- Glycerolipid metabolism: 3, 6
- Other Amino Acid Metabolism: 3, 3
- Nicotinate and nicotinamide metabolism: 3, 3
- Cell Envelope Biosynthesis, Cellulose Metabolism: 3, 1
- Lysine biosynthesis: 3, 4
- One carbon pool by folate: 3, 2
- Polyprenyl Metabolism: 3, 2
- Lipids: 3, 7
- Terpenoid backbone biosynthesis: 3, 2
- Inositol phosphate metabolism: 3, 2
- NAD Metabolism: 3, 3
- Vitamin B6 metabolism: 3, 1
- Thiamine metabolism: 3, 2
- Benzoate degradation: 2, 3
- Stickland Reaction: 2, 3
- Tryptophan metabolism: 2, 5
- Lysine degradation: 2, 0
- ROS Detoxification: 2, 2
- Alternate Carbon, Ascorbate and Aldarate Metabolism: 2, 1
- Phosphate and sulfur: 2, 0
- Cholesterol metabolism: 2, 4
- Putative Transporters: 2, 1
- Glucan Metabolism: 2, 1
- Glutathione metabolism: 2, 1
- Biomass and maintenance functions: 2, 3
- TCA cycle: 2, 7
- Gluconeogenesis: 2, 2
- Aminosugar metabolism: 2, 4
- 1 2 Propanediol Catabolism: 1, 0
- Urea cycle and metabolism of amino groups: 1, 0
- PHB byosynthesis: 1, 1
- Aminosugars metabolism: 1, 1
- Amino acid metabolism: Valine, Leucine and Isoleucine biosynthesis: 1, 2
- Alternate Carbon, Butanediol Metabolism: 1, 2
- Pyruvate Met: 1, 1
- Vitamins & Cofactor Biosynthesis: 1, 0
- Coenzymes and prosthetic groups: 1, 1
- IMP Biosynthesis: 1, 2
- beta-Alanine metabolism: 1, 0
- Cofactor and Prosthetic Group Biosynthesis, Pantothenate and CoA Biosynthesis: 1, 1
- Sulfur metabolism: 1, 1
- Pentose and glucuronate interconversions: 1, 2
- ARG transport: 1, 1
- Alternate Carbon and Nitrogen source, Ectoine Metabolism: 1, 1
- Alternate Carbon and Nitrogen source, D Amino acids Metabolism: 1, 0
- Pyrimidine Biosynthesis: 1, 1
- Methionine Salvage: 1, 0
- Fatty Acid Degradation: 1, 2
- Vitamin B12 and protoheme metabolism: 1, 0
- Teichoic acid biosynthesis: 1, 1
- Sulfite metabolism: 1, 0
- Citrate cycle (TCA cycle): 1, 0
- ICIT transport: 1, 1
- Fatty acid elongation: 1, 8
- L-alpha-aminoadipic acid (L-AAA) biosynthesis: 1, 0
- Laminarine Metabolism: 1, 1
- Membrane Metabolism: 1, 1
- Cofactor and Prosthetic Group Biosynthesis, Terpenoid backbone biosynthesis: 1, 1
- Other: 1, 0
- ORN transport: 1, 1
- Phenylalanine metabolism: 1, 0
- Aromatic Compounds Degradation, Homogentisate pathway: 1, 0
- Pantothenate and CoA biosynthesis: 1, 0
- CoA Biosynthesis: 1, 1
- Aromatic Compounds Degradation, Phenylacetyl CoA Catabolom: 1, 1
- Translation: 1, 2
- Raffinose Metabolism: 1, 1
- Oxidoreduction of electron transfer metabolites: 1, 2
- Amino sugar and nucleotide sugar metabolism: 1, 1
- Channel-type facilitator: 1, 4

Biomass reaction Biomass reaction: 0.000223 10-Formyltetrahydrofolate + 0.513689 L-Alanine + 0.000223 S-Adenosyl-L-methionine + 0.295792 L-Arginine + 0.241055 L-Asparagine + 0.241055 L-Aspartate + 54.1248 ATP + 0.005205 Calcium + 0.005205 Chloride + 0.000576 Coenzyme A + 0.0001 Co2+ + 0.133508 CTP + 0.000709 Copper + 0.09158 L-Cysteine + 0.026166 DATP + 0.027017 DCTP + 0.027017 DGTP + 0.026166 DTTP + 0.000223 Flavin adenine dinucleotide oxidized + 0.006715 Fe2+ + 0.007808 Iron (Fe3+) + 0.26316 L-Glutamine + 0.26316 L-Glutamate + 0.612638 Glycine + 0.215096 GTP + 48.6015 H2O + 0.094738 L-Histidine + 0.290529 L-Isoleucine + 0.195193 Potassium + 0.450531 L-Leucine + 0.343161 L-Lysine + 0.153686 L-Methionine + 0.008675 Magnesium + 0.000223 5,10-Methylenetetrahydrofolate + 0.000691 Manganese + 0.0001 Menaquinol 8 + 0.001831 Nicotinamide adenine dinucleotide + 0.000447 Nicotinamide adenine dinucleotide phosphate + 0.185265 L-Phenylalanine + 0.221055 L-Proline + 0.000223 Pyridoxal 5'-phosphate + 0.000223 Riboflavin C17H20N4O6 + 0.215792 L-Serine + 0.004338 Sulfate + 0.000223 5,6,7,8-Tetrahydrofolate + 0.000223 Thiamine diphosphate + 0.253687 L-Threonine + 0.056843 L-Tryptophan + 0.137896 L-Tyrosine + 0.1 Undecaprenyl-diphospho-N-acetylmuramoyl-(N-acetylglucosamine)-L-ala-D-glu-meso-2,6-diaminopimeloyl-D-ala-D-ala + 0.144104 UTP + 0.423162 L-Valine + 0.000341 Zinc => 53.95 ADP + 53.95 H+ + 53.9457 Phosphate + 0.773903 Diphosphate